De Novo Triacylglycerol Biosynthesis TG(22:4(7Z,10Z,13Z,16Z)/14:0/18:3(9Z,12Z,15Z)) (SMP0025221, PW026096)

Organism: Homo sapiens
Category: Metabolic

Summary
A triglyceride (TG, triacylglycerol, TAG, or triacylglyceride) is an ester derived from glycerol and three fatty acids. Triglycerides are the main constituents of body fat in humans and other animals, as well as vegetable fat. They are also present in the blood to enable the bidirectional transference of adipose fat and blood glucose from the liver, and are a major component of human skin oils. (Wikipedia) De novo biosynthesis of triglycerides is also known as the phosphatidic acid pathway, and it is mainly associated with the liver and adipose tissue. All membrane-localized enzymes are coloured dark green in the image. First, dihydroxyacetone phosphate (or glycerone phosphate) from glycolysis is used by the cytosolic enzyme glycerol-3-phosphate dehydrogenase [NAD(+)] to synthesize sn-glycerol 3-phosphate. Second, the mitochondrial outer membrane enzyme glycerol-3-phosphate acyltransferase esterifies an acyl-group to the sn-1 position of sn-glycerol 3-phosphate to form 1-acyl-sn-glycerol 3-phosphate (lysophosphatidic acid or LPA). The next three steps are localized to the endoplasmic reticulum membrane. The enzyme 1-acyl-sn-glycerol-3-phosphate acyltransferase converts LPA into phosphatidic acid (1,2-diacyl-sn-glycerol 3-phosphate) by esterifying an acyl-group to the sn-2 position of the glycerol backbone. Next, magnesium-dependent phosphatidate phosphatase catalyzes the conversion of phosphatidic acid into diacylglycerol. Last, the enzyme diacylglycerol O-acyltransferase synthesizes triacylglycerol from diacylglycerol and a fatty acyl-CoA.

Proteins
Glycerol-3-phosphate acyltransferase 1, mitochondrial (GPAM, Q9HCL2); Glycerol-3-phosphate dehydrogenase [NAD(+)], cytoplasmic (GPD1, P21695); 1-acyl-sn-glycerol-3-phosphate acyltransferase alpha (AGPAT1, Q99943); Diacylglycerol O-acyltransferase 1 (DGAT1, O75907); Phosphatidate phosphatase LPIN1 (LPIN1, Q14693)

Metabolites
Adrenoyl-CoA; Coenzyme A; DG(22:4(7Z,10Z,13Z,16Z)/14:0/0:0); Dihydroxyacetone phosphate; Glycerol 3-phosphate; Hydrogen Ion; LPA(22:4(7Z,10Z,13Z,16Z)/0:0); NAD; NADH; PA(22:4(7Z,10Z,13Z,16Z)/14:0); Phosphate; TG(22:4(7Z,10Z,13Z,16Z)/14:0/18:3(9Z,12Z,15Z)); Tetradecanoyl-CoA; Water; alpha-Linolenoyl-CoA

Reactions and transport
1. NADH + Dihydroxyacetone phosphate + Hydrogen Ion => NAD + Glycerol 3-phosphate; enzyme: Glycerol-3-phosphate dehydrogenase [NAD(+)], cytoplasmic (GPD1)
2. Glycerol 3-phosphate + Adrenoyl-CoA => Coenzyme A + LPA(22:4(7Z,10Z,13Z,16Z)/0:0); enzyme: Glycerol-3-phosphate acyltransferase 1, mitochondrial (GPAM)
3. LPA(22:4(7Z,10Z,13Z,16Z)/0:0) + Tetradecanoyl-CoA => Coenzyme A + PA(22:4(7Z,10Z,13Z,16Z)/14:0); enzyme: 1-acyl-sn-glycerol-3-phosphate acyltransferase alpha (AGPAT1)
4. Water + PA(22:4(7Z,10Z,13Z,16Z)/14:0) => DG(22:4(7Z,10Z,13Z,16Z)/14:0/0:0) + Phosphate; enzyme: Phosphatidate phosphatase LPIN1 (LPIN1)
5. alpha-Linolenoyl-CoA + DG(22:4(7Z,10Z,13Z,16Z)/14:0/0:0) => Coenzyme A + TG(22:4(7Z,10Z,13Z,16Z)/14:0/18:3(9Z,12Z,15Z)); enzyme: Diacylglycerol O-acyltransferase 1 (DGAT1)

Linked pathways
Glycolysis via Dihydroxyacetone phosphate

References
PMID 18238778, PMID 21873652, PMID 16214399, PMID 8944226, PMID 24549054, PMID 7772607, PMID 14702039, PMID 17974005